Reactions with no subsystem in Vibrio coralliilyticus (part 1 of 2)
Subsystem of KBase model GCF_000763535.1, a genome-scale metabolic model of Vibrio coralliilyticus. It holds 211 reactions and 200 genes.

reaction | equation | compartment | EC | gene rule | PMID
FACOAL160(ISO) | ATP + CoA + fa6 => PPi + AMP + fa6coa | cytosol | 6.2.1.3 | JV59_RS17125 and JV59_RS06415 and JV59_RS06420 and JV59_RS14495 and JV59_RS17145 and JV59_RS17130 and JV59_RS10440 and JV59_RS12990 | -
isohexadecanoyl-1-acylglycerol-3-phosphate O-acyltransferase | fa6coa + 1-isohexadecanoyl-sn-glycerol 3-phosphate => CoA + H+ + 1,2-diisohexadecanoyl-sn-glycerol 3-phosphate | cytosol | 2.3.1.51 | JV59_RS13345 and JV59_RS11755 and JV59_RS10195 | -
isohexadecanoyl-phosphatidate cytidylyltransferase | CTP + 1,2-diisohexadecanoyl-sn-glycerol 3-phosphate <=> PPi + H+ + CDP-1,2-diisohexadecanoylglycerol | cytosol | 2.7.7.41 | JV59_RS02495 | -
isohexadecanoyl-CDPdiacylglycerol-serine O-phosphatidyltransferase | L-Serine + CDP-1,2-diisohexadecanoylglycerol => CMP + 2 H+ + Diisohexadecanoylphosphatidylserine | cytosol | 2.7.8.8 | JV59_RS14410 | -
isohexadecanoyl-CDPdiacylglycerol:sn-glycerol-3-phosphate 3-phosphatidyltransferase | Glycerol-3-phosphate + CDP-1,2-diisohexadecanoylglycerol <=> CMP + Diisohexadecanoylphosphatidylglycerophosphate | cytosol | 2.7.8.5 | JV59_RS04970 | -
isohexadecanoyl-Phosphatidylglycerophosphate phosphohydrolase | H2O + Diisohexadecanoylphosphatidylglycerophosphate => Phosphate + H+ + Diisohexadecanoylphosphatidylglycerol | cytosol | 3.1.3.27 | JV59_RS02450 or JV59_RS23720 | -
isohexadecanoyl-cardiolipin synthase | 2 Diisohexadecanoylphosphatidylglycerol <=> Glycerol + Isohexadecanoylcardiolipin (B. subtilis) | cytosol | - | JV59_RS04825 | -
stearoyl-cardiolipin synthase | 2 Phosphatidylglycerol dioctadecanoyl <=> Glycerol + Stearoylcardiolipin (B. subtilis) | cytosol | - | JV59_RS04825 | -
isoheptadecanoyl-cardiolipin synthase | 2 Diisoheptadecanoylphosphatidylglycerol <=> Glycerol + Isoheptadecanoylcardiolipin (B. subtilis) | cytosol | - | JV59_RS04825 | -
anteisoheptadecanoyl-cardiolipin synthase | 2 Dianteisoheptadecanoylphosphatidylglycerol <=> Glycerol + Anteisoheptadecanoylcardiolipin (B. subtilis) | cytosol | - | JV59_RS04825 | -
myristoyl-cardiolipin synthase | 2 Phosphatidylglycerol ditetradecanoyl <=> Glycerol + Myristoylcardiolipin (B. subtilis) | cytosol | - | JV59_RS04825 | -
isopentadecanoyl-cardiolipin synthase | 2 Diisopentadecanoylphosphatidylglycerol <=> Glycerol + Isopentadecanoylcardiolipin (B. subtilis) | cytosol | - | JV59_RS04825 | -
palmitoyl-cardiolipin synthase | 2 Phosphatidylglycerol dihexadecanoyl <=> Glycerol + Palmitoylcardiolipin (B. subtilis) | cytosol | - | JV59_RS04825 | -
isotetradecanoyl-cardiolipin synthase | 2 Diisotetradecanoylphosphatidylglycerol <=> Glycerol + Isotetradecanoylcardiolipin (B. subtilis) | cytosol | - | JV59_RS04825 | -
anteisopentadecanoyl-cardiolipin synthase | 2 Dianteisopentadecanoylphosphatidylglycerol <=> Glycerol + Anteisopentadecanoylcardiolipin (B. subtilis) | cytosol | - | JV59_RS04825 | -
GramNegativeBiomass auto biomass | 35.5403 H2O + 40.1102 ATP + 0.00309647 NAD + 0.00309647 NADP + 0.00309647 CoA + 0.00309647 FAD + 0.00309647 Pyridoxal phosphate + 0.00309647 S-Adenosyl-L-methionine + 0.219088 L-Glutamate + 0.00309647 Heme + 0.00309647 Mn2+ + 0.50987 Glycine + 0.00309647 Zn2+ + 0.427934 L-Alanine + 0.135407 GTP + 0.285438 L-Lysine + 0.200831 L-Aspartate + 0.00309647 GSH + 0.00309647 Sulfate + 0.246697 L-Arginine + 0.0841036 CTP + 0.219088 L-Glutamine + 0.179456 L-Serine + 0.00309647 TPP + 0.00309647 Cu2+ + 0.127801 L-Methionine + 0.0908319 UTP + 0.00309647 Ca2+ + 0.0472019 L-Tryptophan + 0.154519 L-Phenylalanine + 0.120677 L-Tyrosine + 0.0761465 L-Cysteine + 0.00309647 Tetrahydrofolate + 0.00309647 Cl- + 0.375389 L-Leucine + 0.0173672 dATP + 0.00309647 Putrescine + 0.0792636 L-Histidine + 0.184355 L-Proline + 0.200831 L-Asparagine + 0.00309647 Co2+ + 0.352233 L-Valine + 0.211073 L-Threonine + 0.00309647 Calomide + 0.00309647 10-Formyltetrahydrofolate + 0.00309647 K+ + 0.00309647 Riboflavin + 0.0146756 dGTP + 0.00309647 Mg + 0.00309647 Spermidine + 0.241799 L-Isoleucine + 0.00309647 5-Methyltetrahydrofolate + 0.0146756 dCTP + 0.0173672 TTP + 0.00309647 Siroheme + 0.0250106 Bactoprenyl diphosphate + 0.00309647 Fe2+ + 0.00309647 fe3 + 0.00309647 ACP + 0.00309647 2-Demethylmenaquinone 8 + 0.0250106 core oligosaccharide lipid A + 0.00309647 Menaquinone 8 + 0.010648 phosphatidylethanolamine dioctadecanoyl + 0.010648 Phosphatidylglycerol dioctadecanoyl + 0.00309647 Ubiquinone-8 + 0.0250106 Peptidoglycan polymer (n subunits) + 0.010648 Diisoheptadecanoylphosphatidylethanolamine + 0.010648 Dianteisoheptadecanoylphosphatidylethanolamine + 0.010648 Diisoheptadecanoylphosphatidylglycerol + 0.010648 Dianteisoheptadecanoylphosphatidylglycerol + 0.010648 Stearoylcardiolipin (B. subtilis) + 0.010648 Isoheptadecanoylcardiolipin (B. subtilis) + 0.010648 Anteisoheptadecanoylcardiolipin (B. subtilis) + Protein biosynthesis + DNA replication + RNA transcription => 40 ADP + 39.9969 Phosphate + 0.484604 PPi + 40 H+ + 0.00309647 Dimethylbenzimidazole + 0.00309647 Cobinamide + Biomass + 0.00309647 apo-ACP + 0.0250106 Peptidoglycan polymer (n-1 subunits) | cytosol | - | - | -
Peptidoglycan subunit synthesis | Undecaprenyl-diphospho-N-acetylmuramoyl--N-acetylglucosamine-L-ala-D-glu-meso-2-6-diaminopimeloyl-D-ala-D-ala + Peptidoglycan polymer (n-1 subunits) <=> Bactoprenyl diphosphate + Peptidoglycan polymer (n subunits) | cytosol | - | JV59_RS00055 and JV59_RS01580 | -
isohexadecanoyl-Diacylglycerol kinase | ATP + 1,2-Diisohexadecanoyl-sn-glycerol <=> ADP + 1,2-diisohexadecanoyl-sn-glycerol 3-phosphate | cytosol | 2.7.1.107 | JV59_RS16140 | -
isohexadecanoyl-glycerol-3-phosphate O-acyltransferase | Glycerol-3-phosphate + fa6coa => CoA + 1-isohexadecanoyl-sn-glycerol 3-phosphate | cytosol | 2.3.1.15 | JV59_RS16135 or (JV59_RS10400 and JV59_RS01330) | -
14-methyl-pentadecanoyl-ACP:[acyl-carrier-protein] transferase | CoA + 2 H+ + 14-methyl-pentadecanoyl-ACP <=> fa6coa + ACP | cytosol | 2.3.1.0 | JV59_RS10390 | -
[Acyl-carrier-protein] acetyltransferase | CoA + Myristoyl-ACP <=> Myristoyl-CoA + ACP | cytosol | - | JV59_RS10390 | -
myristoyl-glycerol-3-phosphate O-acyltransferase | Glycerol-3-phosphate + Myristoyl-CoA => CoA + 1-tetradecanoyl-sn-glycerol 3-phosphate | cytosol | 2.3.1.15 | JV59_RS16135 or (JV59_RS10400 and JV59_RS01330) | -
myristoyl-1-acylglycerol-3-phosphate O-acyltransferase | H+ + Myristoyl-CoA + 1-tetradecanoyl-sn-glycerol 3-phosphate => CoA + 1,2-ditetradecanoyl-sn-glycerol 3-phosphate | cytosol | 2.3.1.51 | JV59_RS13345 and JV59_RS11755 and JV59_RS10195 | -
stearyl-ACP:[acyl-carrier-protein] transferase | CoA + H+ + Octodecanoyl-ACP <=> strcoa + ACP | cytosol | 2.3.1.3 | JV59_RS10390 | -
stearoyl-1-acylglycerol-3-phosphate O-acyltransferase | H+ + strcoa + 1-octadecanoyl-sn-glycerol 3-phosphate => CoA + 1,2-dioctadecanoyl-sn-glycerol 3-phosphate | cytosol | 2.3.1.51 | JV59_RS13345 and JV59_RS11755 and JV59_RS10195 | -
13-methyl-tetra-decanoyl-ACP:[acyl-carrier-protein] transferase | CoA + 2 H+ + 13-methyl-tetra-decanoyl-ACP <=> fa3coa + ACP | cytosol | 2.3.1.0 | JV59_RS10390 | -
isopentadecanoyl-glycerol-3-phosphate O-acyltransferase | Glycerol-3-phosphate + fa3coa => CoA + 1-isopentadecanoyl-sn-glycerol 3-phosphate | cytosol | 2.3.1.15 | JV59_RS16135 or (JV59_RS10400 and JV59_RS01330) | -
isopentadecanoyl-1-acylglycerol-3-phosphate O-acyltransferase | fa3coa + 1-isopentadecanoyl-sn-glycerol 3-phosphate => CoA + H+ + 1,2-diisopentadecanoyl-sn-glycerol 3-phosphate | cytosol | 2.3.1.51 | JV59_RS13345 and JV59_RS11755 and JV59_RS10195 | -
isopentadecanoyl-Diacylglycerol kinase | ATP + 1,2-Diisopentadecanoyl-sn-glycerol <=> ADP + 1,2-diisopentadecanoyl-sn-glycerol 3-phosphate | cytosol | 2.7.1.107 | JV59_RS16140 | -
isopentadecanoyl-phosphatidate cytidylyltransferase | CTP + 1,2-diisopentadecanoyl-sn-glycerol 3-phosphate <=> PPi + H+ + CDP-1,2-diisopentadecanoylglycerol | cytosol | 2.7.7.41 | JV59_RS02495 | -
isopentadecanoyl-CDPdiacylglycerol:sn-glycerol-3-phosphate 3-phosphatidyltransferase | Glycerol-3-phosphate + CDP-1,2-diisopentadecanoylglycerol <=> CMP + Diisopentadecanoylphosphatidylglycerophosphate | cytosol | 2.7.8.5 | JV59_RS04970 | -
isopentadecanoyl-Phosphatidylglycerophosphate phosphohydrolase | H2O + Diisopentadecanoylphosphatidylglycerophosphate => Phosphate + H+ + Diisopentadecanoylphosphatidylglycerol | cytosol | 3.1.3.27 | JV59_RS02450 or JV59_RS23720 | -
isopentadecanoyl-CDPdiacylglycerol-serine O-phosphatidyltransferase | L-Serine + CDP-1,2-diisopentadecanoylglycerol => CMP + 2 H+ + Diisopentadecanoylphosphatidylserine | cytosol | 2.7.8.8 | JV59_RS14410 | -
2-methylbutanoyl-CoA:[acyl-carrier-protein] transferase | 2-Methylbutyryl-CoA + ACP <=> CoA + H+ + 2-methylbutyryl-ACP | cytosol | 2.3.1.0 | JV59_RS10390 | -
4-methyl-3-oxo-hexanoyl-ACP:malonyl-[acyl-carrier-protein] C-acyltransferase (decarboxylating) | Malonyl-acyl-carrierprotein- + 2-methylbutyryl-ACP => CO2 + ACP + 4-methyl-3-oxo-hexanoyl-ACP | cytosol | 2.3.1.0 | JV59_RS10395 and JV59_RS18910 and JV59_RS10375 | -
2-methylpropionyl-CoA:[acyl-carrier-protein] transferase | Isobutyryl-CoA + ACP <=> CoA + H+ + isobutyryl-ACP | cytosol | 2.3.1.0 | JV59_RS10390 | -
2-methylpropionyl-ACP:malonyl-[acyl-carrier-protein] C-acyltransferase (decarboxylating) | Malonyl-acyl-carrierprotein- + isobutyryl-ACP => CO2 + ACP + 4-methyl-3-oxo-pentanoyl-ACP | cytosol | 2.3.1.0 | JV59_RS10395 and JV59_RS18910 and JV59_RS10375 | -
14-methyl-hexa-decanoyl-ACP:[acyl-carrier-protein] transferase | CoA + 2 H+ + 14-methyl-hexa-decanoyl-ACP <=> fa12coa + ACP | cytosol | 2.3.1.0 | JV59_RS10390 | -
anteisoheptadecanoyl-1-acylglycerol-3-phosphate O-acyltransferase | fa12coa + 1-anteisoheptadecanoyl-sn-glycerol 3-phosphate => CoA + H+ + 1,2-dianteisoheptadecanoyl-sn-glycerol 3-phosphate | cytosol | 2.3.1.51 | JV59_RS13345 and JV59_RS11755 and JV59_RS10195 | -
anteisoheptadecanoyl-Diacylglycerol kinase | ATP + 1,2-Dianteisoheptadecanoyl-sn-glycerol <=> ADP + 1,2-dianteisoheptadecanoyl-sn-glycerol 3-phosphate | cytosol | 2.7.1.107 | JV59_RS16140 | -
anteisoheptadecanoyl-phosphatidate cytidylyltransferase | CTP + 1,2-dianteisoheptadecanoyl-sn-glycerol 3-phosphate <=> PPi + H+ + CDP-1,2-dianteisoheptadecanoylglycerol | cytosol | 2.7.7.41 | JV59_RS02495 | -
anteisoheptadecanoyl-CDPdiacylglycerol-serine O-phosphatidyltransferase | L-Serine + CDP-1,2-dianteisoheptadecanoylglycerol => CMP + 2 H+ + Dianteisoheptadecanoylphosphatidylserine | cytosol | 2.7.8.8 | JV59_RS14410 | -
anteisoheptadecanoyl-phosphatidylserine decarboxylase | 2 H+ + Dianteisoheptadecanoylphosphatidylserine => CO2 + Dianteisoheptadecanoylphosphatidylethanolamine | cytosol | 4.1.1.65 | - | -
anteisoheptadecanoyl-CDPdiacylglycerol:sn-glycerol-3-phosphate 3-phosphatidyltransferase | Glycerol-3-phosphate + CDP-1,2-dianteisoheptadecanoylglycerol <=> CMP + Dianteisoheptadecanoylphosphatidylglycerophosphate | cytosol | 2.7.8.5 | JV59_RS04970 | -
anteisoheptadecanoyl-Phosphatidylglycerophosphate phosphohydrolase | H2O + Dianteisoheptadecanoylphosphatidylglycerophosphate => Phosphate + H+ + Dianteisoheptadecanoylphosphatidylglycerol | cytosol | 3.1.3.27 | JV59_RS02450 or JV59_RS23720 | -
anteisoheptadecanoyl-glycerol-3-phosphate O-acyltransferase | Glycerol-3-phosphate + fa12coa => CoA + 1-anteisoheptadecanoyl-sn-glycerol 3-phosphate | cytosol | 2.3.1.15 | JV59_RS16135 or (JV59_RS10400 and JV59_RS01330) | -
12-methyl-tetra-decanoyl-ACP:[acyl-carrier-protein] transferase | CoA + 2 H+ + 12-methyl-tetra-decanoyl-ACP <=> fa4coa + ACP | cytosol | 2.3.1.0 | JV59_RS10390 | -
anteisopentadecanoyl-glycerol-3-phosphate O-acyltransferase | Glycerol-3-phosphate + fa4coa => CoA + 1-anteisopentadecanoyl-sn-glycerol 3-phosphate | cytosol | 2.3.1.15 | JV59_RS16135 or (JV59_RS10400 and JV59_RS01330) | -
anteisopentadecanoyl-1-acylglycerol-3-phosphate O-acyltransferase | fa4coa + 1-anteisopentadecanoyl-sn-glycerol 3-phosphate => CoA + H+ + 1,2-dianteisopentadecanoyl-sn-glycerol 3-phosphate | cytosol | 2.3.1.51 | JV59_RS13345 and JV59_RS11755 and JV59_RS10195 | -
anteisopentadecanoyl-phosphatidate cytidylyltransferase | CTP + 1,2-dianteisopentadecanoyl-sn-glycerol 3-phosphate <=> PPi + H+ + CDP-1,2-dianteisopentadecanoylglycerol | cytosol | 2.7.7.41 | JV59_RS02495 | -
anteisopentadecanoyl-CDPdiacylglycerol-serine O-phosphatidyltransferase | L-Serine + CDP-1,2-dianteisopentadecanoylglycerol => CMP + 2 H+ + Dianteisopentadecanoylphosphatidylserine | cytosol | 2.7.8.8 | JV59_RS14410 | -
anteisopentadecanoyl-CDPdiacylglycerol:sn-glycerol-3-phosphate 3-phosphatidyltransferase | Glycerol-3-phosphate + CDP-1,2-dianteisopentadecanoylglycerol <=> CMP + Dianteisopentadecanoylphosphatidylglycerophosphate | cytosol | 2.7.8.5 | JV59_RS04970 | -
anteisopentadecanoyl-Phosphatidylglycerophosphate phosphohydrolase | H2O + Dianteisopentadecanoylphosphatidylglycerophosphate => Phosphate + H+ + Dianteisopentadecanoylphosphatidylglycerol | cytosol | 3.1.3.27 | JV59_RS02450 or JV59_RS23720 | -
anteisopentadecanoyl-Diacylglycerol kinase | ATP + 1,2-Dianteisopentadecanoyl-sn-glycerol <=> ADP + 1,2-dianteisopentadecanoyl-sn-glycerol 3-phosphate | cytosol | 2.7.1.107 | JV59_RS16140 | -
12-methyl-tridecanoyl-ACP:[acyl-carrier-protein] transferase | CoA + 2 H+ + 12-methyl-tridecanoyl-ACP <=> fa1coa + ACP | cytosol | 2.3.1.0 | JV59_RS10390 | -
isotetradecanoyl-1-acylglycerol-3-phosphate O-acyltransferase | fa1coa + 1-isotetradecanoyl-sn-glycerol 3-phosphate => CoA + H+ + 1,2-diisotetradecanoyl-sn-glycerol 3-phosphate | cytosol | 2.3.1.51 | JV59_RS13345 and JV59_RS11755 and JV59_RS10195 | -
isotetradecanoyl-phosphatidate cytidylyltransferase | CTP + 1,2-diisotetradecanoyl-sn-glycerol 3-phosphate <=> PPi + H+ + CDP-1,2-diisotetradecanoylglycerol | cytosol | 2.7.7.41 | JV59_RS02495 | -
isotetradecanoyl-CDPdiacylglycerol-serine O-phosphatidyltransferase | L-Serine + CDP-1,2-diisotetradecanoylglycerol => CMP + 2 H+ + Diisotetradecanoylphosphatidylserine | cytosol | 2.7.8.8 | JV59_RS14410 | -
isotetradecanoyl-CDPdiacylglycerol:sn-glycerol-3-phosphate 3-phosphatidyltransferase | Glycerol-3-phosphate + CDP-1,2-diisotetradecanoylglycerol <=> CMP + Diisotetradecanoylphosphatidylglycerophosphate | cytosol | 2.7.8.5 | JV59_RS04970 | -
isotetradecanoyl-Phosphatidylglycerophosphate phosphohydrolase | H2O + Diisotetradecanoylphosphatidylglycerophosphate => Phosphate + H+ + Diisotetradecanoylphosphatidylglycerol | cytosol | 3.1.3.27 | JV59_RS02450 or JV59_RS23720 | -
isotetradecanoyl-Diacylglycerol kinase | ATP + 1,2-Diisotetradecanoyl-sn-glycerol <=> ADP + 1,2-diisotetradecanoyl-sn-glycerol 3-phosphate | cytosol | 2.7.1.107 | JV59_RS16140 | -
isotetradecanoyl-glycerol-3-phosphate O-acyltransferase | Glycerol-3-phosphate + fa1coa => CoA + 1-isotetradecanoyl-sn-glycerol 3-phosphate | cytosol | 2.3.1.15 | JV59_RS16135 or (JV59_RS10400 and JV59_RS01330) | -
15-methyl-hexa-decanoyl-ACP:[acyl-carrier-protein] transferase | CoA + 2 H+ + 15-methyl-hexa-decanoyl-ACP <=> fa11coa + ACP | cytosol | 2.3.1.0 | JV59_RS10390 | -
isoheptadecanoyl-glycerol-3-phosphate O-acyltransferase | Glycerol-3-phosphate + fa11coa => CoA + 1-isoheptadecanoyl-sn-glycerol 3-phosphate | cytosol | 2.3.1.15 | JV59_RS16135 or (JV59_RS10400 and JV59_RS01330) | -
isoheptadecanoyl-1-acylglycerol-3-phosphate O-acyltransferase | fa11coa + 1-isoheptadecanoyl-sn-glycerol 3-phosphate => CoA + H+ + 1,2-diisoheptadecanoyl-sn-glycerol 3-phosphate | cytosol | 2.3.1.51 | JV59_RS13345 and JV59_RS11755 and JV59_RS10195 | -
isoheptadecanoyl-Diacylglycerol kinase | ATP + 1,2-Diisoheptadecanoyl-sn-glycerol <=> ADP + 1,2-diisoheptadecanoyl-sn-glycerol 3-phosphate | cytosol | 2.7.1.107 | JV59_RS16140 | -
isoheptadecanoyl-phosphatidate cytidylyltransferase | CTP + 1,2-diisoheptadecanoyl-sn-glycerol 3-phosphate <=> PPi + H+ + CDP-1,2-diisoheptadecanoylglycerol | cytosol | 2.7.7.41 | JV59_RS02495 | -
isoheptadecanoyl-CDPdiacylglycerol-serine O-phosphatidyltransferase | L-Serine + CDP-1,2-diisoheptadecanoylglycerol => CMP + 2 H+ + Diisoheptadecanoylphosphatidylserine | cytosol | 2.7.8.8 | JV59_RS14410 | -
isoheptadecanoyl-phosphatidylserine decarboxylase | 2 H+ + Diisoheptadecanoylphosphatidylserine => CO2 + Diisoheptadecanoylphosphatidylethanolamine | cytosol | 4.1.1.65 | - | -
isoheptadecanoyl-CDPdiacylglycerol:sn-glycerol-3-phosphate 3-phosphatidyltransferase | Glycerol-3-phosphate + CDP-1,2-diisoheptadecanoylglycerol <=> CMP + Diisoheptadecanoylphosphatidylglycerophosphate | cytosol | 2.7.8.5 | JV59_RS04970 | -
isoheptadecanoyl-Phosphatidylglycerophosphate phosphohydrolase | H2O + Diisoheptadecanoylphosphatidylglycerophosphate => Phosphate + H+ + Diisoheptadecanoylphosphatidylglycerol | cytosol | 3.1.3.27 | JV59_RS02450 or JV59_RS23720 | -
3-methylbutanoyl-CoA:[acyl-carrier-protein] transferase | Isovaleryl-CoA + ACP <=> CoA + H+ + isovaleryl-ACP | cytosol | 2.3.1.0 | JV59_RS10390 | -
3-methylbutanoyl-ACP:malonyl-[acyl-carrier-protein] C-acyltransferase (decarboxylating) | Malonyl-acyl-carrierprotein- + isovaleryl-ACP => CO2 + ACP + 5-methyl-3-oxo-hexanoyl-ACP | cytosol | 2.3.1.0 | JV59_RS10395 and JV59_RS18910 and JV59_RS10375 | -
5-methyl-3-oxo-hexanoyl-ACP:NADP+ oxidoreductase | NADPH + H+ + 5-methyl-3-oxo-hexanoyl-ACP <=> NADP + 5-methyl-3-hydroxy-hexanoyl-ACP | cytosol | 1.1.1.0 | JV59_RS21560 and JV59_RS10385 and JV59_RS05550 | -
5-methyl-3-hydroxy-hexanoyl-ACP hydro-lyase | 5-methyl-3-hydroxy-hexanoyl-ACP => H2O + 5-methyl-trans-hex-2-enoyl-ACP | cytosol | 4.2.1.0 | - | -
5-methyl-trans-hex-2-enoyl-ACP:NADP+ oxidoreductase (A-specific) | NADPH + H+ + 5-methyl-trans-hex-2-enoyl-ACP => NADP + 5-methyl-hexanoyl-ACP | cytosol | 1.3.1.0 | - | -
5-methyl-hexanoyl-ACP:malonyl-[acyl-carrier-protein] C-acyltransferase (decarboxylating) | Malonyl-acyl-carrierprotein- + 5-methyl-hexanoyl-ACP => CO2 + ACP + 7-methyl-3-oxo-octanoyl-ACP | cytosol | 2.3.1.0 | JV59_RS10395 and JV59_RS18910 and JV59_RS10375 | -
7-methyl-3-oxo-octanoyl-ACP:NADP+ oxidoreductase | NADPH + H+ + 7-methyl-3-oxo-octanoyl-ACP <=> NADP + 7-methyl-3-hydroxy-octanoyl-ACP | cytosol | 1.1.1.0 | JV59_RS21560 and JV59_RS10385 and JV59_RS05550 | -
7-methyl-3-hydroxy-octanoyl-ACP hydro-lyase | 7-methyl-3-hydroxy-octanoyl-ACP => H2O + 7-methyl-trans-oct-2-enoyl-ACP | cytosol | 4.2.1.0 | - | -
7-methyl-trans-oct-2-enoyl-ACP:NAD+ oxidoreductase (A-specific) | NADH + H+ + 7-methyl-trans-oct-2-enoyl-ACP => NAD + 7-methyl-octanoyl-ACP | cytosol | 1.3.1.0 | - | -
7-methyl-octanoyl-ACP:malonyl-[acyl-carrier-protein] C-acyltransferase (decarboxylating) | Malonyl-acyl-carrierprotein- + 7-methyl-octanoyl-ACP => CO2 + ACP + 9-methyl-3-oxo-decanoyl-ACP | cytosol | 2.3.1.0 | JV59_RS10395 and JV59_RS18910 and JV59_RS10375 | -
9-methyl-3-oxo-decanoyl-ACP:NADP+ oxidoreductase | NADPH + H+ + 9-methyl-3-oxo-decanoyl-ACP <=> NADP + 9-methyl-3-hydroxy-decanoyl-ACP | cytosol | 1.1.1.0 | JV59_RS21560 and JV59_RS10385 and JV59_RS05550 | -
9-methyl-3-hydroxy-decanoyl-ACP hydro-lyase | 9-methyl-3-hydroxy-decanoyl-ACP => H2O + 9-methyl-trans-dec-2-enoyl-ACP | cytosol | 4.2.1.0 | - | -
9-methyl-trans-dec-2-enoyl-ACP:NAD+ oxidoreductase (A-specific) | NADH + H+ + 9-methyl-trans-dec-2-enoyl-ACP => NAD + 9-methyl-decanoyl-ACP | cytosol | 1.3.1.0 | - | -
9-methyl-decanoyl-ACP:malonyl-[acyl-carrier-protein] C-acyltransferase (decarboxylating) | Malonyl-acyl-carrierprotein- + 9-methyl-decanoyl-ACP => CO2 + ACP + 11-methyl-3-oxo-dodecanoyl-ACP | cytosol | 2.3.1.0 | JV59_RS10395 and JV59_RS18910 and JV59_RS10375 | -
11-methyl-3-oxo-dodecanoyl-ACP:NADP+ oxidoreductase | NADPH + H+ + 11-methyl-3-oxo-dodecanoyl-ACP <=> NADP + 11-methyl-3-hydroxy-dodecanoyl-ACP | cytosol | 1.1.1.0 | JV59_RS21560 and JV59_RS10385 and JV59_RS05550 | -
11-methyl-3-hydroxy-dodecanoyl-ACP hydro-lyase | 11-methyl-3-hydroxy-dodecanoyl-ACP => H2O + 11-methyl-trans-dodec-2-enoyl-ACP | cytosol | 4.2.1.0 | - | -
11-methyl-trans-dodec-2-enoyl-ACP:NAD+ oxidoreductase (A-specific) | NADH + H+ + 11-methyl-trans-dodec-2-enoyl-ACP => NAD + 11-methyl-dodecanoyl-ACP | cytosol | 1.3.1.0 | - | -
11-methyl-dodecanoyl-ACP:malonyl-[acyl-carrier-protein] C-acyltransferase (decarboxylating) | Malonyl-acyl-carrierprotein- + 11-methyl-dodecanoyl-ACP => CO2 + ACP + 13-methyl-3-oxo-tetra-decanoyl-ACP | cytosol | 2.3.1.0 | JV59_RS10395 and JV59_RS18910 and JV59_RS10375 | -
13-methyl-3-oxo-tetra-decanoyl-ACP:NADP+ oxidoreductase | NADPH + H+ + 13-methyl-3-oxo-tetra-decanoyl-ACP <=> NADP + 13-methyl-3-hydroxy-tetra-decanoyl-ACP | cytosol | 1.1.1.0 | JV59_RS21560 and JV59_RS10385 and JV59_RS05550 | -
13-methyl-3-hydroxy-tetra-decanoyl-ACP hydro-lyase | 13-methyl-3-hydroxy-tetra-decanoyl-ACP => H2O + 13-methyl-trans-tetra-dec-2-enoyl-ACP | cytosol | 4.2.1.0 | - | -
13-methyl-trans-tetra-dec-2-enoyl-ACP:NAD+ oxidoreductase (A-specific) | NADH + H+ + 13-methyl-trans-tetra-dec-2-enoyl-ACP => NAD + 13-methyl-tetra-decanoyl-ACP | cytosol | 1.3.1.0 | - | -
13-methyl-tetra-decanoyl-ACP:malonyl-[acyl-carrier-protein] C-acyltransferase (decarboxylating) | Malonyl-acyl-carrierprotein- + 13-methyl-tetra-decanoyl-ACP => CO2 + ACP + 15-methyl-3-oxo-hexa-decanoyl-ACP | cytosol | 2.3.1.0 | JV59_RS10395 and JV59_RS18910 and JV59_RS10375 | -
15-methyl-3-oxo-hexa-decanoyl-ACP:NADP+ oxidoreductase | NADPH + H+ + 15-methyl-3-oxo-hexa-decanoyl-ACP <=> NADP + 15-methyl-3-hydroxy-hexa-decanoyl-ACP | cytosol | 1.1.1.0 | JV59_RS21560 and JV59_RS10385 and JV59_RS05550 | -
15-methyl-3-hydroxy-hexa-decanoyl-ACP hydro-lyase | 15-methyl-3-hydroxy-hexa-decanoyl-ACP => H2O + 15-methyl-trans-hexa-dec-2-enoyl-ACP | cytosol | 4.2.1.0 | - | -
15-methyl-trans-hexa-dec-2-enoyl-ACP:NAD+ oxidoreductase (A-specific) | NADH + H+ + 15-methyl-trans-hexa-dec-2-enoyl-ACP => NAD + 15-methyl-hexa-decanoyl-ACP | cytosol | 1.3.1.0 | - | -
4-methyl-3-oxo-pentanoyl-ACP:NADP+ oxidoreductase | NADPH + H+ + 4-methyl-3-oxo-pentanoyl-ACP <=> NADP + 4-methyl-3-hydroxy-pentanoyl-ACP | cytosol | 1.1.1.0 | JV59_RS21560 and JV59_RS10385 and JV59_RS05550 | -
4-methyl-3-oxo-hexanoyl-ACP:NADP+ oxidoreductase | NADPH + H+ + 4-methyl-3-oxo-hexanoyl-ACP <=> NADP + 4-methyl-3-hydroxy-hexanoyl-ACP | cytosol | 1.1.1.0 | JV59_RS21560 and JV59_RS10385 and JV59_RS05550 | -
4-methyl-3-hydroxy-hexanoyl-ACP hydro-lyase | 4-methyl-3-hydroxy-hexanoyl-ACP => H2O + 4-methyl-trans-hex-2-enoyl-ACP | cytosol | 4.2.1.0 | - | -
4-methyl-trans-hex-2-enoyl-ACP:NADP+ oxidoreductase (A-specific) | NADPH + H+ + 4-methyl-trans-hex-2-enoyl-ACP => NADP + 4-methyl-hexanoyl-ACP | cytosol | 1.3.1.0 | - | -
4-methyl-hexanoyl-ACP:malonyl-[acyl-carrier-protein] C-acyltransferase (decarboxylating) | Malonyl-acyl-carrierprotein- + 4-methyl-hexanoyl-ACP => CO2 + ACP + 6-methyl-3-oxo-octanoyl-ACP | cytosol | 2.3.1.0 | JV59_RS10395 and JV59_RS18910 and JV59_RS10375 | -
6-methyl-3-oxo-octanoyl-ACP:NADP+ oxidoreductase | NADPH + H+ + 6-methyl-3-oxo-octanoyl-ACP <=> NADP + 6-methyl-3-hydroxy-octanoyl-ACP | cytosol | 1.1.1.0 | JV59_RS21560 and JV59_RS10385 and JV59_RS05550 | -